2702.514 (emmamglass/bacterialvaginosis_interactions): Alanine, aspartate and glutamate metabolism
Organism: Gardnerella vaginalis
9 reactions and 13 genes.
The model file names no subsystems; reactions are grouped by the subsystem or pathway that their identifiers have in BiGG, VMH, KEGG or MetaCyc, so a group may be only a fragment of its pathway.
Gene identifiers with a prefix, such as gvg:HMPREF0421_20588, appear to be sequence matches in KEGG and can belong to other species.

- Citrulline + ATP + L-Aspartate → L-Argininosuccinate + PPi + AMP + 2 H+ in the cytosol. ARGSS (EC 6.3.4.5), encoded by gvg:HMPREF0421_20588.
- L-Argininosuccinate ⇌ L-Arginine + Fumarate in the cytosol. 2-(Nomega-L-arginino)succinate arginine-lyase (fumarate-forming) (EC 4.3.2.1), encoded by gvh:HMPREF9231_0962.
- NADP + 2 L-Glutamate ⇌ NADPH + 2-Oxoglutarate + L-Glutamine + H+ in the cytosol. GOGAT (EC 1.4.1.13), encoded by dps:DP0632 or pho:PH0876.
- H2O + NADP + L-Glutamate ⇌ NH3 + NADPH + 2-Oxoglutarate + H+ in the cytosol. Glutamate Dehydrogenase 2 (EC 1.4.1.3, 1.4.1.4), encoded by dps:DP0632 or pho:PH0876.
- 2-Oxoglutarate + L-Aspartate ⇌ Oxaloacetate + L-Glutamate in the cytosol. 2-oxoglutarate-glutamate aminotransferase (EC 2.6.1.1), encoded by gvh:HMPREF9231_1230.
- ATP + NH3 + L-Glutamate → ADP + Phosphate + L-Glutamine + H+ in the cytosol. Glutamate-Ammonia Ligase (EC 6.3.1.2), encoded by gvg:HMPREF0421_20432 or gvg:HMPREF0421_20521.
- H2O + L-Glutamine → NH3 + L-Glutamate in the cytosol. GLUN (EC 3.5.1.2, 3.5.1.38, 6.3.5.4), encoded by haxi:HAALTHF_04080n or gvg:HMPREF0421_20758 or gvg:HMPREF0421_20757.
- 2-Oxoglutarate + L-Alanine ⇌ Pyruvate + L-Glutamate in the cytosol. ALT (EC 2.6.1.2), encoded by gvg:HMPREF0421_20798 or gvg:HMPREF0421_20226.
- L-Glutamine + D-fructose-6-phosphate ⇌ L-Glutamate + D-Glucosamine phosphate in the cytosol. Glucosamine--Fructose-6-Phosphate Aminotransferase (Isomerizing) (EC 2.6.1.16), encoded by gvg:HMPREF0421_20924.

Genes: dps:DP0632, pho:PH0876, gvg:HMPREF0421_20588, gvg:HMPREF0421_20432, gvg:HMPREF0421_20521, haxi:HAALTHF_04080n, gvg:HMPREF0421_20758, gvg:HMPREF0421_20757, gvh:HMPREF9231_1230, gvg:HMPREF0421_20798, gvg:HMPREF0421_20226, gvh:HMPREF9231_0962, gvg:HMPREF0421_20924